A KEGG organism pathway
Organism: Halorubrum sp. CBA1229 (Prokaryotes > Archaea > Methanobacteriota > Halorubrum)
Projected from a reference pathway through KEGG orthologs, so not all of it need apply to this organism.

Reactions:
* Succinate + Quinone => Fumarate + Hydroquinone. Quinone + Succinate <=> Hydroquinone + Fumarate (R02164, EC 1.3.5.1). Catalysed by succinate dehydrogenase flavoprotein subunit: Hrr1229_012255; succinate dehydrogenase iron-sulfur subunit: Hrr1229_012260; succinate dehydrogenase cytochrome b subunit: sdhC (Hrr1229_012270); succinate dehydrogenase membrane anchor subunit: Hrr1229_012265.
* Ubiquinone + NADH + H+ => Ubiquinol + NAD+. Ubiquinone + NADH + H+ + 4 H+ <=> Ubiquinol + NAD+ + 4 H+ (R11945, EC 7.1.1.2). Catalysed by NADH-quinone oxidoreductase subunit A: Hrr1229_002760; NADH-quinone oxidoreductase subunit B: Hrr1229_002755; NADH-quinone oxidoreductase subunit H: Hrr1229_002745; NADH-quinone oxidoreductase subunit I: Hrr1229_002740; NADH-quinone oxidoreductase subunit J: Hrr1229_002730, Hrr1229_002735; NADH-quinone oxidoreductase subunit K: nuoK (Hrr1229_002725); NADH-quinone oxidoreductase subunit L: nuoL (Hrr1229_002720); NADH-quinone oxidoreductase subunit M: Hrr1229_002715; NADH-quinone oxidoreductase subunit N: Hrr1229_002710; NADH-quinone oxidoreductase subunit C/D: Hrr1229_002750, Hrr1229_014630.

Other genes on the map:
* Hrr1229_002505: FAD-dependent oxidoreductase [K03885; EC 1.6.5.9]
* Hrr1229_009125: protoheme IX farnesyltransferase [K02257; EC 2.5.1.141]
* Hrr1229_000280: cytochrome C oxidase subunit IV family protein [K02277; EC 7.1.1.9]
* Hrr1229_009100: b(o/a)3-type cytochrome-c oxidase subunit 1 [K02274; EC 7.1.1.9]
* Hrr1229_000305: cbb3-type cytochrome c oxidase subunit I [K15408; EC 7.1.1.9]
* Hrr1229_016595: cbb3-type cytochrome c oxidase subunit I [K15408; EC 7.1.1.9]
* coxB (Hrr1229_000310): cytochrome c oxidase subunit II [K02275; EC 7.1.1.9]
* Hrr1229_009105: cytochrome C oxidase subunit II [K02275; EC 7.1.1.9]
* coxB (Hrr1229_016600): cytochrome c oxidase subunit II [K02275; EC 7.1.1.9]
* Hrr1229_012755: cytochrome oxidase assembly [K02259; EC 1.17.99.9]
* Hrr1229_005485: ATP synthase subunit A [K02117; EC 7.1.2.2, 7.2.2.1]
* Hrr1229_005480: V-type ATP synthase subunit B [K02118]
* Hrr1229_005495: V-type ATP synthase subunit C [K02119]
* Hrr1229_005475: V-type ATP synthase subunit D [K02120]
* Hrr1229_005500: V-type ATP synthase subunit E [K02121]
* Hrr1229_005490: V-type ATP synthase subunit F [K02122]
* ahaH (Hrr1229_005515): ATP synthase archaeal subunit H [K02107]
* Hrr1229_005510: V-type ATP synthase subunit I [K02123]
* Hrr1229_005505: hypothetical protein [K02124]
* Hrr1229_004835: inorganic diphosphatase [K01507; EC 3.6.1.1]

This pathway is Oxidative phosphorylation - Halorubrum sp. CBA1229.
KEGG pathway halq00190
Class: Metabolism > Energy metabolism

Modules complete in this genome:
* Succinate dehydrogenase, prokaryotes (M00149)
* Cytochrome c oxidase, prokaryotes (M00155)
* V/A-type ATPase, prokaryotes (M00159)
